6-hydroxymethyl-dihydropterin diphosphate biosynthesis III (Chlamydia) in an organism or community that the file does not name
Subsystem of UTI89 (PaulineGHG/aucomana), a genome-scale metabolic model of an organism or community that the file does not name. It holds 3 reactions and 5 genes.

reaction | equation | compartment | EC | gene rule | PMID
GTP-CYCLOHYDRO-II-RXN: 3,4-dihydroxy-2-butanone 4-phosphate synthase | 3 H2O + GTP → 2 H+ + diphosphate + 2,5-diamino-6-(5-phospho-D-ribosylamino)pyrimidin-4(3H)-one + formate | cytosol | - | (UTI89_C1548) or (UTI89_C3483) | -
H2NEOPTERINALDOL-RXN: dihydroneopterin aldolase | D-erythro-7,8-dihydroneopterin → 6-(hydroxymethyl)-7,8-dihydropterin + glycolaldehyde | cytosol | - | (UTI89_C2587) or (UTI89_C3494) | -
H2PTERIDINEPYROPHOSPHOKIN-RXN: 2-amino-4-hydroxy-6- hydroxymethyldihydropteridine pyrophosphokinase | ATP + 6-(hydroxymethyl)-7,8-dihydropterin → H+ + (7,8-dihydropterin-6-yl)methyl diphosphate + AMP | cytosol | - | UTI89_C0156 | -